Aliivibrio_sp_A16_bc60_testmultiplegenomes (TheMEMOLab/SalmonMicrobialGenomeAtlas_SMGA), a genome-scale metabolic model of an organism or community that the file does not name: subsystems with one or two reactions
The model file names no subsystems; reactions are grouped by the subsystem or pathway that their identifiers have in BiGG, VMH, KEGG or MetaCyc, so a group may be only a fragment of its pathway.

(aminomethyl)phosphonate degradation
- H2O + Diphosphate → H+ + 2 Phosphate in the cytosol. diphosphate phosphohydrolase (EC 3.6.1.1), encoded by Aliivibrio_sp._A16_bc60__testmultiplegenomes.RAST.CDS.3586.

iron reduction and absorption
- H+ + NAD+ + 2 Fe2+ ⇌ NADH + 2 Iron (Fe3+) in the cytosol. Fe2 plus NAD plus oxidoreductase (EC 1.16.1.7), encoded by unknown gene.

pyruvate fermentation to acetate and lactate I
- Pyruvate + NAD+ + CoA → CO2 + NADH + Acetyl-CoA in the cytosol. pyruvate NAD plus 2 oxidoreductase CoA acetylating (EC 1.2.1.-, 1.2.1.M10, 1.2.4.1), encoded by Aliivibrio_sp._A16_bc60__testmultiplegenomes.RAST.CDS.340 or Aliivibrio_sp._A16_bc60__testmultiplegenomes.RAST.CDS.1013 or Aliivibrio_sp._A16_bc60__testmultiplegenomes.RAST.CDS.1015 or Aliivibrio_sp._A16_bc60__testmultiplegenomes.RAST.CDS.1014.

Taurine and hypotaurine metabolism
- Phosphate + Acetyl-CoA ⇌ CoA + Acetyl phosphate in the cytosol. acetyl CoA phosphate acetyltransferase (EC 2.3.1.8), encoded by Aliivibrio_sp._A16_bc60__testmultiplegenomes.RAST.CDS.1454.
- ATP + Acetate ⇌ ADP + Acetyl phosphate in the cytosol. ATP acetate phosphotransferase (EC 2.7.2.1, 2.7.2.15), encoded by Aliivibrio_sp._A16_bc60__testmultiplegenomes.RAST.CDS.1455 or Aliivibrio_sp._A16_bc60__testmultiplegenomes.RAST.CDS.3472.

superoxide radicals degradation
- O2 + Hydrogen peroxide → 2 H+ + 2 Superoxide anion in the cytosol. superoxide superoxide oxidoreductase (EC 1.15.1.1), encoded by Aliivibrio_sp._A16_bc60__testmultiplegenomes.RAST.CDS.1547.

D-Alanine metabolism
- L-Alanine ⇌ D-Alanine in the cytosol. alanine racemase (EC 5.1.1.1), encoded by Aliivibrio_sp._A16_bc60__testmultiplegenomes.RAST.CDS.900 or Aliivibrio_sp._A16_bc60__testmultiplegenomes.RAST.CDS.2269.
- ATP + 2 D-Alanine → H+ + ADP + Phosphate + D-Alanyl-D-alanine in the cytosol. D alanine D alanine ligase ADP forming (EC 6.3.2.4), encoded by Aliivibrio_sp._A16_bc60__testmultiplegenomes.RAST.CDS.3704.

Carbon fixation pathways in prokaryotes
- H+ + FAD + Succinate → Fumarate + FADH2 in the cytosol. Succinate acceptor oxidoreductase (EC 1.3.99.1), encoded by Aliivibrio_sp._A16_bc60__testmultiplegenomes.RAST.CDS.1438 or Aliivibrio_sp._A16_bc60__testmultiplegenomes.RAST.CDS.1437 or Aliivibrio_sp._A16_bc60__testmultiplegenomes.RAST.CDS.377 or Aliivibrio_sp._A16_bc60__testmultiplegenomes.RAST.CDS.378.
- NADPH + Propenoyl-CoA ⇌ NADP+ + Propanoyl-CoA in the cytosol. propanoyl CoA NADP plus 2 oxidoreductase (EC 1.3.1.-, 1.3.1.84), encoded by Aliivibrio_sp._A16_bc60__testmultiplegenomes.RAST.CDS.637.

Tryptophan metabolism
- H2O + L-Tryptophan → Pyruvate + Ammonium + Indole in the cytosol. L tryptophan indole lyase deaminating pyruvate forming (EC 4.1.99.1), encoded by Aliivibrio_sp._A16_bc60__testmultiplegenomes.RAST.CDS.2211.
- 2 Amino 3 carboxymuconate semialdehyde → H2O + Quinolinate in the cytosol. R04293, encoded by unknown gene.

pentose phosphate pathway (oxidative branch) I
- NADP+ + D-Glucose 6-phosphate → H+ + NADPH + 6-phospho-D-glucono-1,5-lactone in the cytosol. D glucose 6 phosphate NADP plus 1 oxidoreductase (EC 1.1.1.363, 1.1.1.49), encoded by Aliivibrio_sp._A16_bc60__testmultiplegenomes.RAST.CDS.3642.

beta-Alanine metabolism
- 2 H+ + NADH + Beta-Alanine ⇌ H2O + NAD+ + Beta-Aminopropion aldehyde in the cytosol. 3 aminopropanal NAD plus oxidoreductase (EC 1.2.1.-, 1.2.1.19, 1.2.1.3), encoded by Aliivibrio_sp._A16_bc60__testmultiplegenomes.RAST.CDS.1727 or Aliivibrio_sp._A16_bc60__testmultiplegenomes.RAST.CDS.2457.
- ATP + Beta-Alanine + pant_R → 2 H+ + Diphosphate + AMP + pnto_R in the cytosol. Pantoate beta alanine ligase AMP forming (EC 6.3.2.1), encoded by Aliivibrio_sp._A16_bc60__testmultiplegenomes.RAST.CDS.1023.

glycerol degradation V
- Phosphoenolpyruvate + Dihydroxyacetone ⇌ Pyruvate + Dihydroxyacetone phosphate in the cytosol. Phosphoenolpyruvate glycerone phosphotransferase (EC 2.7.1.121), encoded by Aliivibrio_sp._A16_bc60__testmultiplegenomes.RAST.CDS.2686.

Inositol phosphate metabolism
- H2O + 1D-myo-Inositol 1-phosphate → Phosphate + Myo-Inositol in the cytosol. 1D myo Inositol 1 phosphate phosphohydrolase (EC 3.1.3.25), encoded by Aliivibrio_sp._A16_bc60__testmultiplegenomes.RAST.CDS.1216.
- H2O + 1D-myo-Inositol 4-phosphate → Phosphate + Myo-Inositol in the cytosol. 1D myo Inositol 4 phosphate phosphohydrolase (EC 3.1.3.25), encoded by Aliivibrio_sp._A16_bc60__testmultiplegenomes.RAST.CDS.1216.

Butanoate metabolism
- ATP + CoA + Acetoacetate → H+ + Diphosphate + AMP + Acetoacetyl-CoA in the cytosol. Acetoacetate CoA ligase AMP forming (EC 6.2.1.16), encoded by Aliivibrio_sp._A16_bc60__testmultiplegenomes.RAST.CDS.2485 or Aliivibrio_sp._A16_bc60__testmultiplegenomes.RAST.CDS.294 or Aliivibrio_sp._A16_bc60__testmultiplegenomes.RAST.CDS.1140 or Aliivibrio_sp._A16_bc60__testmultiplegenomes.RAST.CDS.301.

superpathway of (Kdo)2-lipid A biosynthesis
- D-Arabinose 5-phosphate ⇌ D-Ribulose 5-phosphate in the cytosol. D arabinose 5 phosphate aldose ketose isomerase (EC 5.3.1.13), encoded by Aliivibrio_sp._A16_bc60__testmultiplegenomes.RAST.CDS.214.

sedoheptulose bisphosphate bypass
- ATP + Sedoheptulose 7-phosphate → H+ + ADP + Sedoheptulose 1,7-bisphosphate in the cytosol. ATP Sedoheptulose 7 phosphate 1 phosphotransferase (EC 2.7.1.11), encoded by Aliivibrio_sp._A16_bc60__testmultiplegenomes.RAST.CDS.381.

L-lysine biosynthesis I
- Pyruvate + L-Aspartate 4-semialdehyde → 2 H2O + H+ + 2,3-Dihydrodipicolinate in the cytosol. L Aspartate 4 semialdehyde hydro lyase adding pyruvate and cyclizing (EC 4.2.1.52), encoded by Aliivibrio_sp._A16_bc60__testmultiplegenomes.RAST.CDS.2709.

Aminobenzoate degradation
- H2O + 4-nitrophenyl phosphate(2-) → Phosphate + 4-Nitrophenol in the cytosol. 4 Nitrophenyl phosphate phosphohydrolase (EC 3.1.3.1, 3.1.3.2, 3.1.3.41), encoded by Aliivibrio_sp._A16_bc60__testmultiplegenomes.RAST.CDS.2111 or Aliivibrio_sp._A16_bc60__testmultiplegenomes.RAST.CDS.1718.

Biosynthesis of siderophore group nonribosomal peptides
- H2O + Isochorismate → Pyruvate + 2,3-Dihydro-2,3-dihydroxybenzoate in the cytosol. Isochorismate pyruvate hydrolase (EC 3.3.2.1), encoded by Aliivibrio_sp._A16_bc60__testmultiplegenomes.RAST.CDS.3747 or Aliivibrio_sp._A16_bc60__testmultiplegenomes.RAST.CDS.3746 or Aliivibrio_sp._A16_bc60__testmultiplegenomes.RAST.CDS.2931 or Aliivibrio_sp._A16_bc60__testmultiplegenomes.RAST.CDS.3808.

Cyanoamino acid metabolism
- L-Glutamate + L-3-Cyanoalanine ⇌ H2O + Gamma-Glutamyl-beta-cyanoalanine in the cytosol. 5 Glutamyl peptide amino acid 5 glutamyltransferase (EC 2.3.2.2), encoded by Aliivibrio_sp._A16_bc60__testmultiplegenomes.RAST.CDS.3188.

2-deoxy-D-glucose 6-phosphate degradation
- NAD+ + 2-Deoxy-D-gluconate ⇌ H+ + NADH + 3-Dehydro-2-deoxy-D-gluconate in the cytosol. R04049 (EC 1.1.1.125), encoded by Aliivibrio_sp._A16_bc60__testmultiplegenomes.RAST.CDS.2951.

Tyrosine metabolism
- 5cm2hmu ⇌ 5c2o3ed in the cytosol. 5 Carboxymethyl 2 hydroxymuconate delta2 delta4 2 oxo delta3 isomerase (EC 5.3.3.10), encoded by Aliivibrio_sp._A16_bc60__testmultiplegenomes.RAST.CDS.810.

rubber biosynthesis
- Isopentenyl diphosphate + Farnesyl diphosphate → H+ + Diphosphate + Trans,trans,cis-Geranylgeranyl diphosphate in the cytosol. Farnesyl diphosphate Isopentenyl diphosphate farnesyl cistransferase (EC 2.5.1.-), encoded by Aliivibrio_sp._A16_bc60__testmultiplegenomes.RAST.CDS.12.

superpathway of purine nucleotides de novo biosynthesis II
- ATP + Formate + N1-(5-Phospho-D-ribosyl)glycinamide → H+ + ADP + Phosphate + N2-Formyl-N1-(5-phospho-D-ribosyl)glycinamide in the cytosol. glycinamide ribonucleotide transformylase (EC 2.1.2.-), encoded by Aliivibrio_sp._A16_bc60__testmultiplegenomes.RAST.CDS.2185.

formaldehyde oxidation II (glutathione-dependent)
- NADP+ + Hydroxymethylglutathione ⇌ H+ + NADPH + S-Formylglutathione in the cytosol. S hydroxymethylglutathione NADP plus oxidoreductase (EC 1.1.1.284), encoded by Aliivibrio_sp._A16_bc60__testmultiplegenomes.RAST.CDS.1251 or Aliivibrio_sp._A16_bc60__testmultiplegenomes.RAST.CDS.1247.

adenosylcobalamin biosynthesis II (aerobic)
- S-Adenosyl-L-methionine + Uroporphyrinogen III ⇌ H+ + S-Adenosyl-L-homocysteine + pre1 in the cytosol. S adenosyl L methionine uroporphyrinogen III C methyltransferase (EC 2.1.1.107), encoded by Aliivibrio_sp._A16_bc60__testmultiplegenomes.RAST.CDS.1394.
- S-Adenosyl-L-methionine + pre1 ⇌ S-Adenosyl-L-homocysteine + Dihydrosirohydrochlorin in the cytosol. S adenosyl L methionine precorrin 1 C methyltransferase (EC 2.1.1.107), encoded by Aliivibrio_sp._A16_bc60__testmultiplegenomes.RAST.CDS.1394.

ophiobolin F biosynthesis
- Isopentenyl diphosphate + Geranylgeranyl diphosphate → H+ + Diphosphate + All trans Pentaprenyl diphosphate in the cytosol. geranylgeranyl diphosphate isopentenyl diphosphate transtransferase (EC 2.5.1.81), encoded by Aliivibrio_sp._A16_bc60__testmultiplegenomes.RAST.CDS.878.

1,3-propanediol biosynthesis (engineered)
- D-Glucose [extracellular space] + H+ [extracellular space] → H+ [cytosol] + D-Glucose [cytosol]. D glucose transport in via proton symport, encoded by Aliivibrio_sp._A16_bc60__testmultiplegenomes.RAST.CDS.3075.

glycerol degradation I
- Glycerol [cytosol] ⇌ Glycerol [extracellular space]. RXN0 1683cemaizeexpGLYCEROL, encoded by Aliivibrio_sp._A16_bc60__testmultiplegenomes.RAST.CDS.2778.

long-chain fatty acid activation
- ATP + CoA + Tetradecanoate (n-C14:0) → H+ + Diphosphate + AMP + Tetradecanoyl-CoA (n-C14:0CoA) in the cytosol. acyl coenzyme A ligase (EC 6.2.1.3), encoded by Aliivibrio_sp._A16_bc60__testmultiplegenomes.RAST.CDS.301 or Aliivibrio_sp._A16_bc60__testmultiplegenomes.RAST.CDS.294 or Aliivibrio_sp._A16_bc60__testmultiplegenomes.RAST.CDS.1140 or Aliivibrio_sp._A16_bc60__testmultiplegenomes.RAST.CDS.2485.
- ATP + CoA + Octadecanoate (n-C18:0) → H+ + Diphosphate + AMP + Stearoyl-CoA (n-C18:0CoA) in the cytosol. acyl coenzyme A ligase (EC 6.2.1.3), encoded by Aliivibrio_sp._A16_bc60__testmultiplegenomes.RAST.CDS.1140 or Aliivibrio_sp._A16_bc60__testmultiplegenomes.RAST.CDS.294 or Aliivibrio_sp._A16_bc60__testmultiplegenomes.RAST.CDS.2485 or Aliivibrio_sp._A16_bc60__testmultiplegenomes.RAST.CDS.301.

S-adenosyl-L-methionine cycle I
- S-Ribosyl-L-homocysteine → 4,5-dihydroxy-2,3-pentanedione + L-Homocysteine in the cytosol. S ribosylhomocysteine lyase (EC 4.4.1.21), encoded by Aliivibrio_sp._A16_bc60__testmultiplegenomes.RAST.CDS.1155.

9-decynoate biosynthesis
- ATP + ACP + Decanoate (n-C10:0) → H+ + Diphosphate + AMP + Decanoyl-ACP (n-C10:0ACP) in the cytosol. acyl acyl carrier protein synthetase n C10 0 (EC 6.2.1.20), encoded by Aliivibrio_sp._A16_bc60__testmultiplegenomes.RAST.CDS.2444 or (Aliivibrio_sp._A16_bc60__testmultiplegenomes.RAST.CDS.1464 or Aliivibrio_sp._A16_bc60__testmultiplegenomes.RAST.CDS.1465 or Aliivibrio_sp._A16_bc60__testmultiplegenomes.RAST.CDS.2514).

enterobacterial common antigen biosynthesis
- UDP-N-acetyl-D-glucosamine + Undecaprenyl phosphate ⇌ UMP + Undecaprenyl diphospho N-acetyl-glucosamine in the cytosol. UDP N acetyl D glucosamine undecaprenyl phosphate N acetyl D glucosamine phosphotransferase (EC 2.7.8.33), encoded by Aliivibrio_sp._A16_bc60__testmultiplegenomes.RAST.CDS.780.

L-ascorbate degradation I (bacterial, anaerobic)
- L-Ascorbate [extracellular space] + Phosphoenolpyruvate [cytosol] ⇌ Pyruvate [cytosol] + L-ascorbate-6-phosphate [cytosol]. RXN0 2461cp, encoded by Aliivibrio_sp._A16_bc60__testmultiplegenomes.RAST.CDS.3424.

ATP biosynthesis
- ADP [cytosol] + Phosphate [cytosol] + 4 H+ [extracellular space] ⇌ ATP [cytosol] + H2O [cytosol] + 3 H+ [cytosol]. F1 ATPase (EC 3.6.3.14, 7.1.2.2), encoded by Aliivibrio_sp._A16_bc60__testmultiplegenomes.RAST.CDS.608 or Aliivibrio_sp._A16_bc60__testmultiplegenomes.RAST.CDS.609 or (Aliivibrio_sp._A16_bc60__testmultiplegenomes.RAST.CDS.607 and Aliivibrio_sp._A16_bc60__testmultiplegenomes.RAST.CDS.604 and Aliivibrio_sp._A16_bc60__testmultiplegenomes.RAST.CDS.606 and Aliivibrio_sp._A16_bc60__testmultiplegenomes.RAST.CDS.603 and Aliivibrio_sp._A16_bc60__testmultiplegenomes.RAST.CDS.611 and Aliivibrio_sp._A16_bc60__testmultiplegenomes.RAST.CDS.605) or Aliivibrio_sp._A16_bc60__testmultiplegenomes.RAST.CDS.610.

superpathway of histidine, purine, and pyrimidine biosynthesis
- dhor_S + Ubiquinone-8 → Orotate + Ubiquinol-8 in the cytosol. S dihydroorotate quinone oxidoreductase (EC 1.3.3.1, 1.3.5.2), encoded by Aliivibrio_sp._A16_bc60__testmultiplegenomes.RAST.CDS.1958.

sporopollenin precursors biosynthesis
- H2O + Dodecanoyl-CoA (n-C12:0CoA) → H+ + CoA + Dodecanoate (n-C12:0) in the cytosol. lauroyl CoA hydrolase (EC 3.1.2.2), encoded by Aliivibrio_sp._A16_bc60__testmultiplegenomes.RAST.CDS.2299.

Biosynthesis of unsaturated fatty acids
- H2O + Stearoyl-CoA (n-C18:0CoA) → H+ + CoA + Octadecanoate (n-C18:0) in the cytosol. Stearoyl CoA hydrolase (EC 3.1.2.2), encoded by Aliivibrio_sp._A16_bc60__testmultiplegenomes.RAST.CDS.2299.

glycerol-3-phosphate to cytochrome bo oxidase electron transfer
- Glycerol 3-phosphate + Ubiquinone-8 → Dihydroxyacetone phosphate + Ubiquinol-8 in the cytosol. sn glycerol 3 phosphate ubiquinone 8 oxidoreductase (EC 1.1.5.3, 1.1.99.5), encoded by Aliivibrio_sp._A16_bc60__testmultiplegenomes.RAST.CDS.2775 or Aliivibrio_sp._A16_bc60__testmultiplegenomes.RAST.CDS.2771 or (Aliivibrio_sp._A16_bc60__testmultiplegenomes.RAST.CDS.2769 and Aliivibrio_sp._A16_bc60__testmultiplegenomes.RAST.CDS.2770).
- Glycerol 3-phosphate + 2-Demethylmenaquinone 8 → Dihydroxyacetone phosphate + 2-Demethylmenaquinol 8 in the cytosol. anaerobic glycerol 3 phosphate dehydrogenase (EC 1.1.5.3, 1.1.99.5), encoded by Aliivibrio_sp._A16_bc60__testmultiplegenomes.RAST.CDS.2775 or (Aliivibrio_sp._A16_bc60__testmultiplegenomes.RAST.CDS.2769 and Aliivibrio_sp._A16_bc60__testmultiplegenomes.RAST.CDS.2770).

Lipid A-core biosynthesis (E. coli K-12)
- 3 H+ + ADP-L-glycero-D-manno-heptose + KDO(2)-lipid (A) ⇌ ADP + Heptosyl-kdo2-lipidA in the cytosol. RXN0 5118c (EC 2.4.-.-), encoded by Aliivibrio_sp._A16_bc60__testmultiplegenomes.RAST.CDS.740.
- ADP-L-glycero-D-manno-heptose + Heptosyl-kdo2-lipidA ⇌ ADP + Heptosyl-heptosyl-kdo2-lipidA in the cytosol. RXN0 5061c (EC 2.-.-.-), encoded by Aliivibrio_sp._A16_bc60__testmultiplegenomes.RAST.CDS.745.

superpathway of methylglyoxal degradation
- D-Lactate + Ubiquinone-8 → Pyruvate + Ubiquinol-8 in the cytosol. DLACTDEHYDROGFAD RXNcmetaexpCPD 9956 (EC 1.1.-.-, 1.1.2.4, 1.1.5.-), encoded by Aliivibrio_sp._A16_bc60__testmultiplegenomes.RAST.CDS.1680.

aerobic respiration I (cytochrome c)
- H+ + NADH + Ubiquinone-8 → NAD+ + Ubiquinol-8 in the cytosol. dihydronicotinamide adenine dinucleotide coenzyme Q reductase (EC 1.6.5.2, 1.6.5.3, 1.6.5.9), encoded by Aliivibrio_sp._A16_bc60__testmultiplegenomes.RAST.CDS.1779 or Aliivibrio_sp._A16_bc60__testmultiplegenomes.RAST.CDS.407.
- Succinate + Ubiquinone-8 → Fumarate + Ubiquinol-8 in the cytosol. fumarate reductase complex ie FRD involved in anaerobic respiration repressed in aerobic respiration (EC 1.3.5.1, 1.3.99.1), encoded by Aliivibrio_sp._A16_bc60__testmultiplegenomes.RAST.CDS.375 or (Aliivibrio_sp._A16_bc60__testmultiplegenomes.RAST.CDS.377 and Aliivibrio_sp._A16_bc60__testmultiplegenomes.RAST.CDS.378 and Aliivibrio_sp._A16_bc60__testmultiplegenomes.RAST.CDS.1438 and Aliivibrio_sp._A16_bc60__testmultiplegenomes.RAST.CDS.1437) or Aliivibrio_sp._A16_bc60__testmultiplegenomes.RAST.CDS.1440 or Aliivibrio_sp._A16_bc60__testmultiplegenomes.RAST.CDS.1439 or Aliivibrio_sp._A16_bc60__testmultiplegenomes.RAST.CDS.376.

spermine and spermidine degradation I
- Acetyl-CoA + Spermidine → H+ + CoA + N1-Acetylspermidine in the cytosol. SPERMACTRAN RXNc (EC 2.3.1.57), encoded by Aliivibrio_sp._A16_bc60__testmultiplegenomes.RAST.CDS.3533.

bis(tungstenpterin) cofactor biosynthesis
- ATP [cytosol] + H2O [cytosol] + Tungstate [extracellular space] → H+ [cytosol] + ADP [cytosol] + Phosphate [cytosol] + Tungstate [cytosol]. tungstate transport via ABC system periplasm (EC 7.3.2.g), encoded by Aliivibrio_sp._A16_bc60__testmultiplegenomes.RAST.CDS.2093 or Aliivibrio_sp._A16_bc60__testmultiplegenomes.RAST.CDS.2092 or Aliivibrio_sp._A16_bc60__testmultiplegenomes.RAST.CDS.2091.

superpathway of phospholipid biosynthesis I (bacteria)
- Glycerol 3-phosphate + Stearoyl-CoA (n-C18:0CoA) → CoA + 1-octadecanoyl-sn-glycerol 3-phosphate in the cytosol. acyl CoA sn glycerol 3 phosphate 1 O acyltransferase (EC 2.3.1.15), encoded by Aliivibrio_sp._A16_bc60__testmultiplegenomes.RAST.CDS.485.

heterolactic fermentation
- NAD+ + 6-Phospho-D-gluconate → CO2 + NADH + D-Ribulose 5-phosphate in the cytosol. RXN 3341c (EC 1.1.1.343, 1.1.1.44), encoded by Aliivibrio_sp._A16_bc60__testmultiplegenomes.RAST.CDS.3644.

S-methyl-5'-thioadenosine degradation III
- H2O + H+ + 5-Methylthioadenosine → Ammonium + 5'-Deoxy-5'-methylthioinosine in the cytosol. S methyl 5 thioadenosine amidohydrolase (EC 3.5.4.31), encoded by Aliivibrio_sp._A16_bc60__testmultiplegenomes.RAST.CDS.1791 or Aliivibrio_sp._A16_bc60__testmultiplegenomes.RAST.CDS.1936.

base-degraded thiamine salvage
- H2O + H+ + (4-amino-2-methylpyrimidin-5-yl)methanaminium ⇌ Ammonium + 4-Amino-5-hydroxymethyl-2-methylpyrimidine in the cytosol. 4 amino 5 aminomethyl 2 methylpyrimidine aminohydrolase (EC 3.5.99.2), encoded by Aliivibrio_sp._A16_bc60__testmultiplegenomes.RAST.CDS.4189 or Aliivibrio_sp._A16_bc60__testmultiplegenomes.RAST.CDS.4188.

thiamine diphosphate biosynthesis I (E. coli)
- 2 H+ + 2-Methyl-4-amino-5-hydroxymethylpyrimidine diphosphate + 2-[(2R,5Z)-2-Carboxy-4-methylthiazol-5(2H)-ylidene]ethyl phosphate → Diphosphate + CO2 + Thiamin monophosphate in the cytosol. thiamin phosphate synthase (EC 2.5.1.3), encoded by Aliivibrio_sp._A16_bc60__testmultiplegenomes.RAST.CDS.647 or Aliivibrio_sp._A16_bc60__testmultiplegenomes.RAST.CDS.4186.

lipoate biosynthesis and incorporation III (Bacillus)
- Octanoyl-ACP (n-C8:0ACP) + Gcv-H ⇌ H+ + ACP + N(6)-octanoyl-L-lysine residue in the cytosol. octanoyl GcvH transferase (EC 2.3.1.181), encoded by Aliivibrio_sp._A16_bc60__testmultiplegenomes.RAST.CDS.1365.

L-lysine degradation VII
- Hydrogen peroxide + 6-Amino-2-oxohexanoate → H2O + CO2 + 5-Aminopentanoate in the cytosol. RXN 8243c, encoded by unknown gene.

thiazole biosynthesis II (aerobic bacteria)
- Diphosphate + Adenylated-ThiS-Proteins → ATP + C-terminal Gly-Gly residue in the cytosol. ATP ThiS adenylyltransferase (EC 2.7.7.73, 2.7.7.M15), encoded by Aliivibrio_sp._A16_bc60__testmultiplegenomes.RAST.CDS.648.
- 2 H2O + H+ + 2-[(2R,5Z)-2-Carboxy-4-methylthiazol-5(2H)-ylidene]ethyl phosphate + C-terminal Gly-Gly residue → 1-deoxy-D-xylulose 5-phosphate + imogly + C-terminal Gly-NH-CH(2)-C(O)SH residue in the cytosol. thiazole synthase (EC 2.8.1.10), encoded by Aliivibrio_sp._A16_bc60__testmultiplegenomes.RAST.CDS.650.

guanylyl molybdenum cofactor biosynthesis
- GTP + Mo-molybdopterin ⇌ Diphosphate + MGD in the cytosol. MobA (EC 2.7.7.77), encoded by Aliivibrio_sp._A16_bc60__testmultiplegenomes.RAST.CDS.2094.

glycogen degradation I
- Phosphate + Maltotetraose → D-Glucose 1-phosphate + Maltotriose in the cytosol. maltodextrin phosphorylase (EC 2.4.1.1), encoded by Aliivibrio_sp._A16_bc60__testmultiplegenomes.RAST.CDS.3456.

UDP-N-acetyl-beta-L-fucosamine biosynthesis
- UDP-2-acetamido-2,6-dideoxy-beta-L-talose ⇌ UDP-2-acetamido-2,6-dideoxy-L-galactose(2-) in the cytosol. UDP 2 acetamido 2 6 dideoxy beta L talose 2 epimerase (EC 5.1.3.28), encoded by Aliivibrio_sp._A16_bc60__testmultiplegenomes.RAST.CDS.793.

biotin biosynthesis II
- L-Lysine + 8-Amino-7-oxononanoate ⇌ 7,8-Diaminononanoate + L 2 Aminoadipate 6 semialdehyde in the cytosol. L lysine 8 amino 7 oxononanoate aminotransferase (EC 2.6.1.105), encoded by Aliivibrio_sp._A16_bc60__testmultiplegenomes.RAST.CDS.4104.

bis(guanylyl molybdenum cofactor) biosynthesis
- H+ + M02488 + Mo-molybdopterin ⇌ H2O + bis(molybdenum cofactor) in the cytosol. R_rxn41683, encoded by Aliivibrio_sp._A16_bc60__testmultiplegenomes.RAST.CDS.2094.
- 2 GTP + bis(molybdenum cofactor) ⇌ 2 Diphosphate + bis(guanylyl molybdopterin) cofactor in the cytosol. R_rxn44539 (EC 2.7.7.77), encoded by Aliivibrio_sp._A16_bc60__testmultiplegenomes.RAST.CDS.2094.

thiazole biosynthesis I (facultative anaerobic bacteria)
- NADPH + S-Adenosyl-L-methionine + L-Tyrosine ⇌ NADP+ + L-Methionine + 5'-Deoxyadenosine + imogly + P-Cresol in the cytosol. R_rxn42709 (EC 4.1.99.19), encoded by Aliivibrio_sp._A16_bc60__testmultiplegenomes.RAST.CDS.651.

methylerythritol phosphate pathway I
- H2O + 1-hydroxy-2-methyl-2-(E)-butenyl 4-diphosphate + Oxidized-flavodoxins ⇌ 2 H+ + 2-C-methyl-D-erythritol 2,4-cyclodiphosphate + Reduced-flavodoxins in the cytosol. R_rxn43581 (EC 1.17.7.3), encoded by Aliivibrio_sp._A16_bc60__testmultiplegenomes.RAST.CDS.1231.

methanogenesis from H2 and CO2
- H2O + 2 Oxidized ferredoxin + Formyl-methanofurans ⇌ H+ + CO2 + 2 Reduced ferredoxin + Methanofurans in the cytosol. R_rxn46184 (EC 1.2.7.12), encoded by Aliivibrio_sp._A16_bc60__testmultiplegenomes.RAST.CDS.2387 or Aliivibrio_sp._A16_bc60__testmultiplegenomes.RAST.CDS.38.

prenylated FMNH2 biosynthesis
- Reduced FMN + DMAP ⇌ Phosphate + 3,3,4,5-tetramethyl-7-[(2S,3S,4R)-2,3,4-trihydroxy-5-(phosphonatooxy)pentyl]-2,3-dihydro-1H,7H-naphtho[1,8-fg]pteridine-9,11(8H,10H)-dione in the cytosol. R_rxn46694 (EC 2.5.1.129), encoded by Aliivibrio_sp._A16_bc60__testmultiplegenomes.RAST.CDS.866.